AGORA2 Enterococcus faecalis B84847: Butanoate metabolism
Organism: Enterococcus faecalis B84847
3 reactions and 2 genes.

reaction | equation | compartment | EC | gene rule | PMID
acetolactate decarboxylase | (S)-2-Acetolactate + H+ -> (R)-Acetoin + CO2 | cytosol | 4.1.1.5 | Q9A_RS04545 | -
acetoin dehydrogenase complex | (R)-Acetoin + CoA + NAD+ <-> Acetaldehyde + Acetyl-CoA + H+ + NADH | cytosol | 2.3.1.190 | - | -
Butyrate kinase, reversible | ATP + Butyrate <-> ADP + Butanoyl phosphate | cytosol | 2.7.2.7 | Q9A_RS06450 | -

Genes: Q9A_RS04545, Q9A_RS06450